Retinol metabolism in Bacteroides caccae
Subsystem of 47678.1147 (emmamglass/PATHGENN), a genome-scale metabolic model of Bacteroides caccae. It holds 3 reactions and 2 genes.
The model file names no subsystems; reactions are grouped by the subsystem or pathway that their identifiers have in BiGG, VMH, KEGG or MetaCyc, so a group may be only a fragment of its pathway.
Gene identifiers with a prefix, such as bvu:BVU_1966, appear to be sequence matches in KEGG and can belong to other species.

- 9-cis-Retinol + NADP ⇌ 9-cis-Retinal + NADPH + H+ in the cytosol. rxn11894 (EC 1.1.1.-), encoded by bvu:BVU_1966.
- Retinol + NADP ⇌ Retinal + NADPH + H+ in the cytosol. Retinol: Nadp+ Oxidoreductase (EC 1.1.1.-, 1.1.1.300), encoded by bvu:BVU_1966.
- NAD + Retinol ⇌ NADH + H+ + Retinal in the cytosol. Retinol Dehydrogenase (EC 1.1.1.1, 1.1.1.105), encoded by bfr:BF1290.

Genes: bvu:BVU_1966, bfr:BF1290